Path2Models BMID000000142288: Phenylalanine metabolism
Organism: Riemerella anatipestifer RA-CH-1
10 reactions and 8 genes.
The model assigns no subsystems; reactions are grouped by the KEGG pathway of their KEGG reaction, so a group may be only a fragment of its pathway. Arrows are two-way because the pipeline did not curate directions.

1. L-Phenylalanine:2-oxoglutarate aminotransferase (MNXR32168_i), EC 2.6.1.1, 2.6.1.24, 2.6.1.42, 2.6.1.5, 2.6.1.57, 2.6.1.58, 2.6.1.60, 2.6.1.7, 2.6.1.9
   2-oxoglutarate + L-phenylalanine ⇌ keto-phenylpyruvate + L-glutamate  (intracellular)
   Genes: B739_0765 or B739_1197 or B739_2017

2. Phenylpyruvate:oxygen oxidoreductase (hydroxylating,decarboxylating) (MNXR4405_i), EC 1.13.11.27
   CO(2) + (2-hydroxyphenyl)acetate ⇌ keto-phenylpyruvate + dioxygen  (intracellular)
   Genes: B739_1218

3. L-Phenylalanine:oxygen 2-oxidoreductase (decarboxylating) (MNXR59176_i), EC 1.11.1.21, 1.11.1.7
   dioxygen + L-phenylalanine ⇌ CO(2) + 2-phenylacetamide  (intracellular)
   Genes: B739_0495

4. phenylacetyl-CoA:oxygen oxidoreductase (1,2-epoxidizing) (MNXR19040_i), EC 1.14.13.149
   H2O + 2-(1,2-epoxy-1,2-dihydrophenyl)acetyl-CoA + NADP(+) ⇌ H(+) + dioxygen + phenylacetyl-CoA(4-) + NADPH  (intracellular)
   Genes: B739_1576

5. L-Phenylalanine:oxygen oxidoreductase (deaminating) (MNXR10200_i), EC 1.4.3.2
   H2O + dioxygen + L-phenylalanine ⇌ NH4(+) + keto-phenylpyruvate + hydrogen peroxide  (intracellular)
   Genes: B739_0765 or B739_1197 or B739_2017

6. L-phenylalanine:NAD+ oxidoreductase (deaminating) (MNXR7121_i), EC 1.4.1.20, 1.4.1.9
   H2O + NAD(+) + L-phenylalanine ⇌ H(+) + NADH(2-) + NH4(+) + keto-phenylpyruvate  (intracellular)
   Genes: B739_0765 or B739_1197 or B739_2017

7. (S)-3-hydroxyacyl-CoA:NAD+ oxidoreductase (MNXR60328_i), EC 1.1.1.157, 1.1.1.35
   H(+) + NADH(2-) + 3-oxoadipyl-CoA(5-) ⇌ 3-hydroxyadipyl-CoA + NAD(+)  (intracellular)
   Genes: B739_1843

8. L-phenylalanine:pyruvate aminotransferase (MNXR8072_i), EC 2.6.1.58
   pyruvate + L-phenylalanine ⇌ keto-phenylpyruvate + L-alanine zwitterion  (intracellular)
   Genes: B739_0765 or B739_1197 or B739_2017

9. 2-(1,2-epoxy-1,2-dihydrophenyl)acetyl-CoA isomerase (MNXR19039_i), EC 5.3.3.18
   oxepin-CoA ⇌ 2-(1,2-epoxy-1,2-dihydrophenyl)acetyl-CoA  (intracellular)
   Genes: B739_0345

10. R09839 (MNXR61240_i)
   CoA + 3-oxo-5,6-dehydrosuberyl-CoA ⇌ acetyl-CoA(4-) + 2,3-didehydroadipoyl-CoA  (intracellular)
   Genes: B739_0345

Genes: B739_1218, B739_0765, B739_1197, B739_2017, B739_0495, B739_1576, B739_0345, B739_1843